Lactobacillus paracasei subsp. paracasei Lpp122 (Tjmoutinho/Lactobacillus): Pentose phosphate pathway
Organism: Lacticaseibacillus paracasei subsp. paracasei Lpp122
18 reactions and 21 genes.
The model file names no subsystems; reactions are grouped by the subsystem or pathway that their identifiers have in BiGG, VMH, KEGG or MetaCyc, so a group may be only a fragment of its pathway.

reaction | equation | compartment | EC | gene rule | PMID
beta-D-Glucose:NAD+ 1-oxoreductase | NAD + beta-D-Glucose ⇌ NADH + H+ + Gluconolactone | cytosol | 1.1.1.118, 1.1.1.47 | 1256218_._3_._peg_._2174 or 1256218_._3_._peg_._2174 | -
beta-D-Glucose:NADP+ 1-oxoreductase | NADP + beta-D-Glucose ⇌ NADPH + H+ + Gluconolactone | cytosol | 1.1.1.119, 1.1.1.47 | 1256218_._3_._peg_._2174 or 1256218_._3_._peg_._2174 | -
ATP:D-ribose 5-phosphotransferase | ATP + D-Ribose ⇌ ADP + H+ + ribose-5-phosphate | cytosol | 2.7.1.15 | 1256218_._3_._peg_._2573 | -
ATP:D-ribose-5-phosphate diphosphotransferase | ATP + ribose-5-phosphate ⇌ AMP + H+ + PRPP | cytosol | 2.7.6.1 | 1256218_._3_._peg_._2222 or 1256218_._3_._peg_._454 | -
D-Ribose 1,5-phosphomutase | Ribose 1-phosphate ⇌ ribose-5-phosphate | cytosol | 5.4.2.2, 5.4.2.7 | 1256218_._3_._peg_._2272 or (1256218_._3_._peg_._1372 or 1256218_._3_._peg_._1524) | -
ATP:2-dehydro-3-deoxy-D-gluconate 6-phosphotransferase | ATP + 2-keto-3-deoxygluconate ⇌ ADP + H+ + 2-Keto-3-deoxy-6-phosphogluconate | cytosol | 2.7.1.178, 2.7.1.45 | 1256218_._3_._peg_._1822 | -
2-dehydro-3-deoxy-D-gluconate-6-phosphate D-glyceraldehyde-3-phosphate-lyase | 2-Keto-3-deoxy-6-phosphogluconate ⇌ Pyruvate + Glyceraldehyde3-phosphate | cytosol | 4.1.2.-, 4.1.2.14 | 1256218_._3_._peg_._2287 or 1256218_._3_._peg_._2288 | -
sedoheptulose-7-phosphate:D-glyceraldehyde-3-phosphate glyceronetransferase | Glyceraldehyde3-phosphate + Sedoheptulose7-phosphate ⇌ D-fructose-6-phosphate + D-Erythrose4-phosphate | cytosol | 2.2.1.2 | 1256218_._3_._peg_._2675 | -
2-deoxy-D-ribose-5-phosphate acetaldehyde-lyase (D-glyceraldehyde-3-phosphate-forming) | deoxyribose-5-phosphate ⇌ Acetaldehyde + Glyceraldehyde3-phosphate | cytosol | 4.1.2.4 | 1256218_._3_._peg_._1849 or 1256218_._3_._peg_._2273 | -
ATP:(R)-glycerate 2-phosphotransferase | ATP + Glycerate ⇌ ADP + H+ + 2-Phospho-D-glycerate | cytosol | 2.7.1.-, 2.7.1.165, 2.7.1.31 | 1256218_._3_._peg_._2499 | -
2-Deoxy-D-ribose 1-phosphate 1,5-phosphomutase | deoxyribose-1-phosphate ⇌ deoxyribose-5-phosphate | cytosol | 5.4.2.7 | 1256218_._3_._peg_._2272 | -
Deoxyribokinase | ADP + H+ + deoxyribose-5-phosphate ⇌ ATP + Thyminose | cytosol | 2.7.1.15 | 1256218_._3_._peg_._2573 | -
ATP:D-Gluconate 6-phosphotransferase | ATP + GLCN ⇌ ADP + H+ + 6-Phospho-D-gluconate | cytosol | 2.7.1.12 | 1256218_._3_._peg_._1168 or 1256218_._3_._peg_._1168 | -
6-Phospho-D-gluconate:NADP+ 2-oxidoreductase (decarboxylating) | NADP + 6-Phospho-D-gluconate → NADPH + CO2 + D-Ribulose5-phosphate | cytosol | 1.1.1.351, 1.1.1.44 | 1256218_._3_._peg_._1167 or 1256218_._3_._peg_._122 | -
D-Ribulose-5-phosphate 3-epimerase | D-Ribulose5-phosphate ⇌ D-Xylulose5-phosphate | cytosol | 5.1.3.1 | 1256218_._3_._peg_._63 | -
D-Xylulose 5-phosphate D-glyceraldehyde-3-phosphate-lyase (adding phosphate; acetyl-phosphate-forming) | Phosphate + D-Xylulose5-phosphate → H2O + Glyceraldehyde3-phosphate + Acetylphosphate | cytosol | 4.1.2.22, 4.1.2.9 | 1256218_._3_._peg_._1111 | -
beta-D-Glucose-6-phosphate:NADP+ 1-oxoreductase | NADP + beta-D-Glucose 6-phosphate ⇌ NADPH + H+ + 6-phospho-D-glucono-1-5-lactone | cytosol | 1.1.1.49 | 1256218_._3_._peg_._1907 | -
6-Phospho-D-glucono-1,5-lactone lactonohydrolase | H2O + 6-phospho-D-glucono-1-5-lactone → H+ + 6-Phospho-D-gluconate | cytosol | 3.1.1.31 | 1256218_._3_._peg_._1471 | -

Genes: 1256218_._3_._peg_._2174, 1256218_._3_._peg_._2287, 1256218_._3_._peg_._2288, 1256218_._3_._peg_._2573, 1256218_._3_._peg_._1822, 1256218_._3_._peg_._63, 1256218_._3_._peg_._2499, 1256218_._3_._peg_._1471, 1256218_._3_._peg_._2675, 1256218_._3_._peg_._2272, 1256218_._3_._peg_._1849, 1256218_._3_._peg_._2273, 1256218_._3_._peg_._2222, 1256218_._3_._peg_._454, 1256218_._3_._peg_._1167, 1256218_._3_._peg_._122, 1256218_._3_._peg_._1111, 1256218_._3_._peg_._1168, 1256218_._3_._peg_._1907, 1256218_._3_._peg_._1372, 1256218_._3_._peg_._1524